A KEGG organism pathway
Organism: Brucella ceti TE10759-12 (Prokaryotes > Bacteria > Alphaproteobacteria > Brucella)
The steps and any description are KEGG's general ones. This genome's genes are matched to them by orthology.

Reaction sequence 1
Step 1: Acetyl-CoA + Oxaloacetate <=> Citrate. Citrate + CoA <=> Acetyl-CoA + H2O + Oxaloacetate (R00351, EC 2.3.3.1). Catalysed by citrate synthase: gltA (V910_100840).
Step 2: Citrate <=> Isocitrate. Citrate <=> cis-Aconitate + H2O (R01325, EC 4.2.1.3). Catalysed by aconitate hydratase A / 2-methylisocitrate dehydratase: V910_101877. Then: Isocitrate <=> cis-Aconitate + H2O (R01900, EC 4.2.1.3). Catalysed by aconitate hydratase A / 2-methylisocitrate dehydratase: V910_101877. Alternatively: Citrate <=> Isocitrate (R01324, EC 4.2.1.3). Catalysed by aconitate hydratase A / 2-methylisocitrate dehydratase: V910_101877.
Step 3: Isocitrate => 2-Oxoglutarate. Isocitrate + NADP+ <=> Oxalosuccinate + NADPH + H+ (R01899, EC 1.1.1.42). Catalysed by isocitrate dehydrogenase: V910_100793. Then: Oxalosuccinate <=> 2-Oxoglutarate + CO2 (R00268, EC 1.1.1.42). Catalysed by isocitrate dehydrogenase: V910_100793. Alternatively: Isocitrate + NADP+ <=> 2-Oxoglutarate + CO2 + NADPH + H+ (R00267, EC 1.1.1.42). Catalysed by isocitrate dehydrogenase: V910_100793.
Step 4: 2-Oxoglutarate + Enzyme N6-(lipoyl)lysine => [Dihydrolipoyllysine-residue succinyltransferase] S-succinyldihydrolipoyllysine. 2-Oxoglutarate + Thiamin diphosphate <=> 3-Carboxy-1-hydroxypropyl-ThPP + CO2 (R00621, EC 1.2.4.2). Catalysed by 2-oxoglutarate dehydrogenase E1 component: V910_100131. Then: 3-Carboxy-1-hydroxypropyl-ThPP + Enzyme N6-(lipoyl)lysine <=> [Dihydrolipoyllysine-residue succinyltransferase] S-succinyldihydrolipoyllysine + Thiamin diphosphate (R03316, EC 1.2.4.2). Catalysed by 2-oxoglutarate dehydrogenase E1 component: V910_100131. Alternatively: 2-Oxoglutarate + Enzyme N6-(lipoyl)lysine <=> [Dihydrolipoyllysine-residue succinyltransferase] S-succinyldihydrolipoyllysine + CO2 (R01700, EC 1.2.4.2). Catalysed by 2-oxoglutarate dehydrogenase E1 component: V910_100131.
Step 5: [Dihydrolipoyllysine-residue succinyltransferase] S-succinyldihydrolipoyllysine <=> Succinyl-CoA + Enzyme N6-(dihydrolipoyl)lysine. Succinyl-CoA + Enzyme N6-(dihydrolipoyl)lysine <=> CoA + [Dihydrolipoyllysine-residue succinyltransferase] S-succinyldihydrolipoyllysine (R02570, EC 2.3.1.61). Catalysed by 2-oxoglutarate dehydrogenase E2 component (dihydrolipoamide succinyltransferase): V910_100132.
Step 6: Enzyme N6-(dihydrolipoyl)lysine <=> Enzyme N6-(lipoyl)lysine. Enzyme N6-(dihydrolipoyl)lysine + NAD+ <=> Enzyme N6-(lipoyl)lysine + NADH + H+ (R07618, EC 1.8.1.4). Catalysed by dihydrolipoyl dehydrogenase: V910_100136, lpdA-2 (V910_100861), lpdA (V910_200725).
Step 7: Succinyl-CoA <=> Succinate. ATP + Succinate + CoA <=> ADP + Orthophosphate + Succinyl-CoA (R00405, EC 6.2.1.5). Catalysed by succinyl-CoA synthetase alpha subunit: V910_100130; succinyl-CoA synthetase beta subunit: V910_100129. Alternatively: Succinyl-CoA + Acetate <=> Acetyl-CoA + Succinate (R10343, EC 2.8.3.18). Catalysed by succinyl-CoA:acetate CoA-transferase: V910_100932.
Step 8: Succinate <=> Fumarate. Quinone + Succinate <=> Hydroquinone + Fumarate (R02164, EC 1.3.5.1). Catalysed by succinate dehydrogenase flavoprotein subunit: sdhA (V910_100153); succinate dehydrogenase iron-sulfur subunit: V910_100154; succinate dehydrogenase cytochrome b subunit: V910_100151; succinate dehydrogenase membrane anchor subunit: V910_100152.
Step 9: Fumarate <=> (S)-Malate. (S)-Malate <=> Fumarate + H2O (R01082, EC 4.2.1.2). Catalysed by fumarate hydratase, class I: V910_101029; fumarate hydratase, class II: fumC (V910_201014).
Step 10: (S)-Malate <=> Oxaloacetate. (S)-Malate + NAD+ <=> Oxaloacetate + NADH + H+ (R00342, EC 1.1.1.37). Catalysed by malate dehydrogenase: V910_100128.

Reaction sequence 2
Step 1: Pyruvate + Thiamin diphosphate => 2-(alpha-Hydroxyethyl)thiamine diphosphate. Pyruvate + Thiamin diphosphate <=> 2-(alpha-Hydroxyethyl)thiamine diphosphate + CO2 (R00014, EC 1.2.4.1). Catalysed by pyruvate dehydrogenase E1 component subunit alpha: V910_100858; pyruvate dehydrogenase E1 component subunit beta: V910_100859.
Step 2: 2-(alpha-Hydroxyethyl)thiamine diphosphate + Enzyme N6-(lipoyl)lysine <=> [Dihydrolipoyllysine-residue acetyltransferase] S-acetyldihydrolipoyllysine + Thiamin diphosphate (R03270, EC 1.2.4.1). Catalysed by pyruvate dehydrogenase E1 component subunit alpha: V910_100858; pyruvate dehydrogenase E1 component subunit beta: V910_100859.
Step 3: [Dihydrolipoyllysine-residue acetyltransferase] S-acetyldihydrolipoyllysine <=> Acetyl-CoA + Enzyme N6-(dihydrolipoyl)lysine. Acetyl-CoA + Enzyme N6-(dihydrolipoyl)lysine <=> CoA + [Dihydrolipoyllysine-residue acetyltransferase] S-acetyldihydrolipoyllysine (R02569, EC 2.3.1.12). Catalysed by pyruvate dehydrogenase E2 component (dihydrolipoyllysine-residue acetyltransferase): V910_100860, V910_200058.
* Alternative to steps 1-3: Pyruvate => Acetyl-CoA. Pyruvate + CoA + NAD+ <=> Acetyl-CoA + CO2 + NADH + H+ (R00209, EC 1.2.1.104). Catalysed by pyruvate dehydrogenase E1 component subunit alpha: V910_100858; pyruvate dehydrogenase E1 component subunit beta: V910_100859; dihydrolipoyl dehydrogenase: V910_100136, lpdA-2, lpdA; pyruvate dehydrogenase E2 component (dihydrolipoyllysine-residue acetyltransferase): V910_100860, V910_200058.
Step 4: Enzyme N6-(dihydrolipoyl)lysine <=> Enzyme N6-(lipoyl)lysine. Reaction R07618 (V910_100136, lpdA-2, lpdA), as in step 6 of reaction sequence 1.

Further reactions
* Oxaloacetate => Phosphoenolpyruvate. ATP + Oxaloacetate <=> ADP + Phosphoenolpyruvate + CO2 (R00341, EC 4.1.1.49). Catalysed by phosphoenolpyruvate carboxykinase (ATP): pckA (V910_102052).
* Pyruvate => Oxaloacetate. ATP + Pyruvate + HCO3- <=> ADP + Orthophosphate + Oxaloacetate (R00344, EC 6.4.1.1). Catalysed by pyruvate carboxylase: V910_100255.

Compounds on the reference map, across all species
Pyruvate; Acetyl-CoA; 2-Oxoglutarate; Oxaloacetate; Succinate; Thiamin diphosphate; Phosphoenolpyruvate; Succinyl-CoA; Fumarate; (S)-Malate; Citrate; Isocitrate; cis-Aconitate; 2-(alpha-Hydroxyethyl)thiamine diphosphate; Oxalosuccinate; 3-Carboxy-1-hydroxypropyl-ThPP; Enzyme N6-(lipoyl)lysine; Enzyme N6-(dihydrolipoyl)lysine; [Dihydrolipoyllysine-residue succinyltransferase] S-succinyldihydrolipoyllysine; [Dihydrolipoyllysine-residue acetyltransferase] S-acetyldihydrolipoyllysine

Name of this pathway: Citrate cycle (TCA cycle) - Brucella ceti TE10759-12
KEGG pathway bcet00020
Class: Metabolism > Carbohydrate metabolism

The citrate cycle (TCA cycle, Krebs cycle) is an important aerobic pathway for the final steps of the oxidation of carbohydrates and fatty acids. The cycle starts with acetyl-CoA, the activated form of acetate, derived from glycolysis and pyruvate oxidation for carbohydrates and from beta oxidation of fatty acids. The two-carbon acetyl group in acetyl-CoA is transferred to the four-carbon compound of oxaloacetate to form the six-carbon compound of citrate. In a series of reactions two carbons in citrate are oxidized to CO2 and the reaction pathway supplies NADH for use in the oxidative phosphorylation and other metabolic processes. The pathway also supplies important precursor metabolites including 2-oxoglutarate. At the end of the cycle the remaining four-carbon part is transformed back to oxaloacetate. According to the genome sequence data, many organisms seem to lack genes for the full cycle, but contain genes for specific segments.

Modules complete in this genome
* Citrate cycle, first carbon oxidation, oxaloacetate => 2-oxoglutarate (M00010)
* Citrate cycle, second carbon oxidation, 2-oxoglutarate => oxaloacetate (M00011)
* Gluconeogenesis, oxaloacetate => fructose-6P (M00003)
* Citrate cycle (TCA cycle, Krebs cycle) (M00009)
* Pyruvate oxidation, pyruvate => acetyl-CoA (M00307)

Related pathways
* Glycolysis / Gluconeogenesis; Ascorbate and aldarate metabolism; Fatty acid biosynthesis; Fatty acid degradation; Oxidative phosphorylation; Arginine biosynthesis; Alanine, aspartate and glutamate metabolism; Valine, leucine and isoleucine degradation; Tyrosine metabolism; D-Amino acid metabolism; Glyoxylate and dicarboxylate metabolism
